tarmodel2 (hongzhonglu/AlphaGEM): SLIME reaction (part 2 of 2)
Organism: an organism or community that the file does not name
188 reactions.

97. triglyceride (1-16:1, 2-16:1, 3-18:1) [endoplasmic reticulum membrane] SLIME rxn (r_4032)
   triglyceride (1-16:1, 2-16:1, 3-18:1) [erm] → 0.829342 triglyceride backbone [erm] + 0.508826 C16:1 chain [cytosol] + 0.282467 C18:1 chain [cytosol]
   Note: pseudo-reaction part of the SLIMEr formalism (PR #112); units in mg/gDWh

98. triglyceride (1-16:1, 2-18:1, 3-18:1) [endoplasmic reticulum membrane] SLIME rxn (r_4033)
   triglyceride (1-16:1, 2-18:1, 3-18:1) [erm] → 0.857395 triglyceride backbone [erm] + 0.254413 C16:1 chain [cytosol] + 0.564934 C18:1 chain [cytosol]
   Note: pseudo-reaction part of the SLIMEr formalism (PR #112); units in mg/gDWh

99. triglyceride (1-18:0, 2-16:1, 3-18:1) [endoplasmic reticulum membrane] SLIME rxn (r_4034)
   triglyceride (1-18:0, 2-16:1, 3-18:1) [erm] → 0.859411 triglyceride backbone [erm] + 0.254413 C16:1 chain [cytosol] + 0.284483 C18:0 chain [cytosol] + 0.282467 C18:1 chain [cytosol]
   Note: pseudo-reaction part of the SLIMEr formalism (PR #112); units in mg/gDWh

100. triglyceride (1-18:0, 2-18:1, 3-18:1) [endoplasmic reticulum membrane] SLIME rxn (r_4035)
   triglyceride (1-18:0, 2-18:1, 3-18:1) [erm] → 0.887465 triglyceride backbone [erm] + 0.284483 C18:0 chain [cytosol] + 0.564934 C18:1 chain [cytosol]
   Note: pseudo-reaction part of the SLIMEr formalism (PR #112); units in mg/gDWh

101. triglyceride (1-18:1, 2-16:1, 3-18:1) [endoplasmic reticulum membrane] SLIME rxn (r_4036)
   triglyceride (1-18:1, 2-16:1, 3-18:1) [erm] → 0.857395 triglyceride backbone [erm] + 0.254413 C16:1 chain [cytosol] + 0.564934 C18:1 chain [cytosol]
   Note: pseudo-reaction part of the SLIMEr formalism (PR #112); units in mg/gDWh

102. triglyceride (1-18:1, 2-18:1, 3-18:1) [endoplasmic reticulum membrane] SLIME rxn (r_4037)
   triglyceride (1-18:1, 2-18:1, 3-18:1) [erm] → 0.885449 triglyceride backbone [erm] + 0.8474 C18:1 chain [cytosol]
   Note: pseudo-reaction part of the SLIMEr formalism (PR #112); units in mg/gDWh

103. ceramide-1 (C24) [Golgi] SLIME rxn (r_4066)
   ceramide-1 (C24) [Golgi apparatus] → 0.652142 ceramide backbone [Golgi apparatus] + 0.284483 C18:0 chain [cytosol] + 0.368644 C24:0 chain [cytosol]
   Note: pseudo-reaction part of the SLIMEr formalism (PR #112); units in mg/gDWh

104. ceramide-1 (C26) [Golgi] SLIME rxn (r_4067)
   ceramide-1 (C26) [Golgi apparatus] → 0.680196 ceramide backbone [Golgi apparatus] + 0.284483 C18:0 chain [cytosol] + 0.396698 C26:0 chain [cytosol]
   Note: pseudo-reaction part of the SLIMEr formalism (PR #112); units in mg/gDWh

105. ceramide-2 (C24) [Golgi] SLIME rxn (r_4068)
   ceramide-2 (C24) [Golgi apparatus] → 0.668141 ceramide backbone [Golgi apparatus] + 0.284483 C18:0 chain [cytosol] + 0.368644 C24:0 chain [cytosol]
   Note: pseudo-reaction part of the SLIMEr formalism (PR #112); units in mg/gDWh

106. ceramide-2 (C26) [Golgi] SLIME rxn (r_4069)
   ceramide-2 (C26) [Golgi apparatus] → 0.696195 ceramide backbone [Golgi apparatus] + 0.284483 C18:0 chain [cytosol] + 0.396698 C26:0 chain [cytosol]
   Note: pseudo-reaction part of the SLIMEr formalism (PR #112); units in mg/gDWh

107. ceramide-2' (C24) [Golgi] SLIME rxn (r_4070)
   ceramide-2' (C24) [Golgi apparatus] → 0.668141 ceramide backbone [Golgi apparatus] + 0.284483 C18:0 chain [cytosol] + 0.368644 C24:0 chain [cytosol]
   Note: pseudo-reaction part of the SLIMEr formalism (PR #112); units in mg/gDWh

108. ceramide-2' (C26) [Golgi] SLIME rxn (r_4071)
   ceramide-2' (C26) [Golgi apparatus] → 0.696195 ceramide backbone [Golgi apparatus] + 0.284483 C18:0 chain [cytosol] + 0.396698 C26:0 chain [cytosol]
   Note: pseudo-reaction part of the SLIMEr formalism (PR #112); units in mg/gDWh

109. ceramide-3 (C24) [Golgi] SLIME rxn (r_4072)
   ceramide-3 (C24) [Golgi apparatus] → 0.684141 ceramide backbone [Golgi apparatus] + 0.284483 C18:0 chain [cytosol] + 0.368644 C24:0 chain [cytosol]
   Note: pseudo-reaction part of the SLIMEr formalism (PR #112); units in mg/gDWh

110. ceramide-3 (C26) [Golgi] SLIME rxn (r_4073)
   ceramide-3 (C26) [Golgi apparatus] → 0.712194 ceramide backbone [Golgi apparatus] + 0.284483 C18:0 chain [cytosol] + 0.396698 C26:0 chain [cytosol]
   Note: pseudo-reaction part of the SLIMEr formalism (PR #112); units in mg/gDWh

111. ceramide-4 (C24) [Golgi] SLIME rxn (r_4074)
   ceramide-4 (C24) [Golgi apparatus] → 0.70014 ceramide backbone [Golgi apparatus] + 0.284483 C18:0 chain [cytosol] + 0.368644 C24:0 chain [cytosol]
   Note: pseudo-reaction part of the SLIMEr formalism (PR #112); units in mg/gDWh

112. ceramide-4 (C26) [Golgi] SLIME rxn (r_4075)
   ceramide-4 (C26) [Golgi apparatus] → 0.728194 ceramide backbone [Golgi apparatus] + 0.284483 C18:0 chain [cytosol] + 0.396698 C26:0 chain [cytosol]
   Note: pseudo-reaction part of the SLIMEr formalism (PR #112); units in mg/gDWh

113. phytosphingosine [endoplasmic reticulum] SLIME rxn (r_4076)
   phytosphingosine [er] → 0.317513 long-chain base backbone [er] + 0.284483 C18:0 chain [cytosol]
   Note: pseudo-reaction part of the SLIMEr formalism (PR #112); units in mg/gDWh

114. phytosphingosine 1-phosphate [endoplasmic reticulum] SLIME rxn (r_4077)
   phytosphingosine 1-phosphate [er] → 0.397493 long-chain base phosphate backbone [er] + 0.284483 C18:0 chain [cytosol]
   Note: pseudo-reaction part of the SLIMEr formalism (PR #112); units in mg/gDWh

115. sphinganine [endoplasmic reticulum] SLIME rxn (r_4078)
   sphinganine [er] → 0.302521 long-chain base backbone [er] + 0.284483 C18:0 chain [cytosol]
   Note: pseudo-reaction part of the SLIMEr formalism (PR #112); units in mg/gDWh

116. sphinganine 1-phosphate [endoplasmic reticulum] SLIME rxn (r_4079)
   sphinganine 1-phosphate [er] → 0.380485 long-chain base phosphate backbone [er] + 0.284483 C18:0 chain [cytosol]
   Note: pseudo-reaction part of the SLIMEr formalism (PR #112); units in mg/gDWh

117. phosphatidate (1-16:0, 2-16:1) [endoplasmic reticulum membrane] SLIME rxn (r_4080)
   phosphatidate (1-16:0, 2-16:1) [erm] → 0.64487 phosphatidate backbone [erm] + 0.256429 C16:0 chain [cytosol] + 0.254413 C16:1 chain [cytosol]
   Note: pseudo-reaction part of the SLIMEr formalism (PR #112); units in mg/gDWh

118. phosphatidate (1-16:0, 2-18:1) [endoplasmic reticulum membrane] SLIME rxn (r_4081)
   phosphatidate (1-16:0, 2-18:1) [erm] → 0.67494 phosphatidate backbone [erm] + 0.256429 C16:0 chain [cytosol] + 0.282467 C18:1 chain [cytosol]
   Note: pseudo-reaction part of the SLIMEr formalism (PR #112); units in mg/gDWh

119. phosphatidate (1-16:1, 2-16:1) [endoplasmic reticulum membrane] SLIME rxn (r_4082)
   phosphatidate (1-16:1, 2-16:1) [erm] → 0.64487 phosphatidate backbone [erm] + 0.508826 C16:1 chain [cytosol]
   Note: pseudo-reaction part of the SLIMEr formalism (PR #112); units in mg/gDWh

120. phosphatidate (1-16:1, 2-18:1) [endoplasmic reticulum membrane] SLIME rxn (r_4083)
   phosphatidate (1-16:1, 2-18:1) [erm] → 0.672924 phosphatidate backbone [erm] + 0.254413 C16:1 chain [cytosol] + 0.282467 C18:1 chain [cytosol]
   Note: pseudo-reaction part of the SLIMEr formalism (PR #112); units in mg/gDWh

121. phosphatidate (1-18:0, 2-16:1) [endoplasmic reticulum membrane] SLIME rxn (r_4084)
   phosphatidate (1-18:0, 2-16:1) [erm] → 0.67494 phosphatidate backbone [erm] + 0.254413 C16:1 chain [cytosol] + 0.284483 C18:0 chain [cytosol]
   Note: pseudo-reaction part of the SLIMEr formalism (PR #112); units in mg/gDWh

122. phosphatidate (1-18:0, 2-18:1) [endoplasmic reticulum membrane] SLIME rxn (r_4085)
   phosphatidate (1-18:0, 2-18:1) [erm] → 0.702993 phosphatidate backbone [erm] + 0.284483 C18:0 chain [cytosol] + 0.282467 C18:1 chain [cytosol]
   Note: pseudo-reaction part of the SLIMEr formalism (PR #112); units in mg/gDWh

123. phosphatidate (1-18:1, 2-16:1) [endoplasmic reticulum membrane] SLIME rxn (r_4086)
   phosphatidate (1-18:1, 2-16:1) [erm] → 0.672924 phosphatidate backbone [erm] + 0.254413 C16:1 chain [cytosol] + 0.282467 C18:1 chain [cytosol]
   Note: pseudo-reaction part of the SLIMEr formalism (PR #112); units in mg/gDWh

124. phosphatidate (1-18:1, 2-18:1) [endoplasmic reticulum membrane] SLIME rxn (r_4087)
   phosphatidate (1-18:1, 2-18:1) [erm] → 0.700978 phosphatidate backbone [erm] + 0.564934 C18:1 chain [cytosol]
   Note: pseudo-reaction part of the SLIMEr formalism (PR #112); units in mg/gDWh

125. diglyceride (1-16:0, 2-16:1) [endoplasmic reticulum membrane] SLIME rxn (r_4088)
   diglyceride (1-16:0, 2-16:1) [erm] → 0.568922 diglyceride backbone [erm] + 0.256429 C16:0 chain [cytosol] + 0.254413 C16:1 chain [cytosol]
   Note: pseudo-reaction part of the SLIMEr formalism (PR #112); units in mg/gDWh

126. diglyceride (1-16:0, 2-18:1) [endoplasmic reticulum membrane] SLIME rxn (r_4089)
   diglyceride (1-16:0, 2-18:1) [erm] → 0.59496 diglyceride backbone [erm] + 0.256429 C16:0 chain [cytosol] + 0.282467 C18:1 chain [cytosol]
   Note: pseudo-reaction part of the SLIMEr formalism (PR #112); units in mg/gDWh

127. diglyceride (1-16:1, 2-16:1) [endoplasmic reticulum membrane] SLIME rxn (r_4090)
   diglyceride (1-16:1, 2-16:1) [erm] → 0.56489 diglyceride backbone [erm] + 0.508826 C16:1 chain [cytosol]
   Note: pseudo-reaction part of the SLIMEr formalism (PR #112); units in mg/gDWh

128. diglyceride (1-16:1, 2-18:1) [endoplasmic reticulum membrane] SLIME rxn (r_4091)
   diglyceride (1-16:1, 2-18:1) [erm] → 0.592944 diglyceride backbone [erm] + 0.254413 C16:1 chain [cytosol] + 0.282467 C18:1 chain [cytosol]
   Note: pseudo-reaction part of the SLIMEr formalism (PR #112); units in mg/gDWh

129. diglyceride (1-18:0, 2-16:1) [endoplasmic reticulum membrane] SLIME rxn (r_4092)
   diglyceride (1-18:0, 2-16:1) [erm] → 0.59496 diglyceride backbone [erm] + 0.254413 C16:1 chain [cytosol] + 0.284483 C18:0 chain [cytosol]
   Note: pseudo-reaction part of the SLIMEr formalism (PR #112); units in mg/gDWh

130. diglyceride (1-18:0, 2-18:1) [endoplasmic reticulum membrane] SLIME rxn (r_4093)
   diglyceride (1-18:0, 2-18:1) [erm] → 0.623014 diglyceride backbone [erm] + 0.284483 C18:0 chain [cytosol] + 0.282467 C18:1 chain [cytosol]
   Note: pseudo-reaction part of the SLIMEr formalism (PR #112); units in mg/gDWh

131. diglyceride (1-18:1, 2-16:1) [endoplasmic reticulum membrane] SLIME rxn (r_4094)
   diglyceride (1-18:1, 2-16:1) [erm] → 0.592944 diglyceride backbone [erm] + 0.254413 C16:1 chain [cytosol] + 0.282467 C18:1 chain [cytosol]
   Note: pseudo-reaction part of the SLIMEr formalism (PR #112); units in mg/gDWh

132. diglyceride (1-18:1, 2-18:1) [endoplasmic reticulum membrane] SLIME rxn (r_4095)
   diglyceride (1-18:1, 2-18:1) [erm] → 0.620998 diglyceride backbone [erm] + 0.564934 C18:1 chain [cytosol]
   Note: pseudo-reaction part of the SLIMEr formalism (PR #112); units in mg/gDWh

133. sn-2-acyl-1-lysophosphatidylinositol (16:1) [endoplasmic reticulum membrane] SLIME rxn (r_4096)
   sn-2-acyl-1-lysophosphatidylinositol (16:1) [erm] → 0.564567 sn-2-acyl-1-lysophosphatidylinositol backbone [erm] + 0.254413 C16:1 chain [cytosol]
   Note: pseudo-reaction part of the SLIMEr formalism (PR #112); units in mg/gDWh

134. sn-2-acyl-1-lysophosphatidylinositol (18:1) [endoplasmic reticulum membrane] SLIME rxn (r_4097)
   sn-2-acyl-1-lysophosphatidylinositol (18:1) [erm] → 0.592621 sn-2-acyl-1-lysophosphatidylinositol backbone [erm] + 0.282467 C18:1 chain [cytosol]
   Note: pseudo-reaction part of the SLIMEr formalism (PR #112); units in mg/gDWh

135. phosphatidylglycerol (1-16:0, 2-16:1) [mitochondrial membrane] SLIME rxn (r_4098)
   phosphatidylglycerol (1-16:0, 2-16:1) [mitochondrial membrane] → 0.720965 phosphatidylglycerol backbone [mitochondrial membrane] + 0.256429 C16:0 chain [cytosol] + 0.254413 C16:1 chain [cytosol]
   Note: pseudo-reaction part of the SLIMEr formalism (PR #112); units in mg/gDWh

136. phosphatidylglycerol (1-16:1, 2-16:1) [mitochondrial membrane] SLIME rxn (r_4099)
   phosphatidylglycerol (1-16:1, 2-16:1) [mitochondrial membrane] → 0.71895 phosphatidylglycerol backbone [mitochondrial membrane] + 0.508826 C16:1 chain [cytosol]
   Note: pseudo-reaction part of the SLIMEr formalism (PR #112); units in mg/gDWh

137. phosphatidylglycerol (1-18:0, 2-16:1) [mitochondrial membrane] SLIME rxn (r_4100)
   phosphatidylglycerol (1-18:0, 2-16:1) [mitochondrial membrane] → 0.749019 phosphatidylglycerol backbone [mitochondrial membrane] + 0.254413 C16:1 chain [cytosol] + 0.284483 C18:0 chain [cytosol]
   Note: pseudo-reaction part of the SLIMEr formalism (PR #112); units in mg/gDWh

138. phosphatidylglycerol (1-18:1, 2-16:1) [mitochondrial membrane] SLIME rxn (r_4101)
   phosphatidylglycerol (1-18:1, 2-16:1) [mitochondrial membrane] → 0.747003 phosphatidylglycerol backbone [mitochondrial membrane] + 0.254413 C16:1 chain [cytosol] + 0.282467 C18:1 chain [cytosol]
   Note: pseudo-reaction part of the SLIMEr formalism (PR #112); units in mg/gDWh

139. phosphatidylglycerol (1-16:0, 2-18:1) [mitochondrial membrane] SLIME rxn (r_4102)
   phosphatidylglycerol (1-16:0, 2-18:1) [mitochondrial membrane] → 0.749019 phosphatidylglycerol backbone [mitochondrial membrane] + 0.256429 C16:0 chain [cytosol] + 0.282467 C18:1 chain [cytosol]
   Note: pseudo-reaction part of the SLIMEr formalism (PR #112); units in mg/gDWh

140. phosphatidylglycerol (1-16:1, 2-18:1) [mitochondrial membrane] SLIME rxn (r_4103)
   phosphatidylglycerol (1-16:1, 2-18:1) [mitochondrial membrane] → 0.747003 phosphatidylglycerol backbone [mitochondrial membrane] + 0.254413 C16:1 chain [cytosol] + 0.282467 C18:1 chain [cytosol]
   Note: pseudo-reaction part of the SLIMEr formalism (PR #112); units in mg/gDWh

141. cardiolipin (1-16:0, 2-16:1, 3-16:0, 4-16:1) [mitochondrial membrane] SLIME rxn (r_4104)
   cardiolipin (1-16:0, 2-16:1, 3-16:0, 4-16:1) [mitochondrial membrane] → 1.35185 cardiolipin backbone [mitochondrial membrane] + 0.512858 C16:0 chain [cytosol] + 0.508826 C16:1 chain [cytosol]
   Note: pseudo-reaction part of the SLIMEr formalism (PR #112); units in mg/gDWh

142. cardiolipin (1-16:0, 2-16:1, 3-16:1, 4-16:1) [mitochondrial membrane] SLIME rxn (r_4105)
   cardiolipin (1-16:0, 2-16:1, 3-16:1, 4-16:1) [mitochondrial membrane] → 1.34782 cardiolipin backbone [mitochondrial membrane] + 0.256429 C16:0 chain [cytosol] + 0.763239 C16:1 chain [cytosol]
   Note: pseudo-reaction part of the SLIMEr formalism (PR #112); units in mg/gDWh

143. cardiolipin (1-16:0, 2-16:1, 3-18:0, 4-16:1) [mitochondrial membrane] SLIME rxn (r_4106)
   cardiolipin (1-16:0, 2-16:1, 3-18:0, 4-16:1) [mitochondrial membrane] → 1.37991 cardiolipin backbone [mitochondrial membrane] + 0.256429 C16:0 chain [cytosol] + 0.508826 C16:1 chain [cytosol] + 0.284483 C18:0 chain [cytosol]
   Note: pseudo-reaction part of the SLIMEr formalism (PR #112); units in mg/gDWh

144. cardiolipin (1-16:0, 2-16:1, 3-18:1, 4-16:1) [mitochondrial membrane] SLIME rxn (r_4107)
   cardiolipin (1-16:0, 2-16:1, 3-18:1, 4-16:1) [mitochondrial membrane] → 1.37587 cardiolipin backbone [mitochondrial membrane] + 0.256429 C16:0 chain [cytosol] + 0.508826 C16:1 chain [cytosol] + 0.282467 C18:1 chain [cytosol]
   Note: pseudo-reaction part of the SLIMEr formalism (PR #112); units in mg/gDWh

145. cardiolipin (1-16:0, 2-16:1, 3-16:0, 4-18:1) [mitochondrial membrane] SLIME rxn (r_4108)
   cardiolipin (1-16:0, 2-16:1, 3-16:0, 4-18:1) [mitochondrial membrane] → 1.37991 cardiolipin backbone [mitochondrial membrane] + 0.512858 C16:0 chain [cytosol] + 0.254413 C16:1 chain [cytosol] + 0.282467 C18:1 chain [cytosol]
   Note: pseudo-reaction part of the SLIMEr formalism (PR #112); units in mg/gDWh

146. cardiolipin (1-16:0, 2-16:1, 3-16:1, 4-18:1) [mitochondrial membrane] SLIME rxn (r_4109)
   cardiolipin (1-16:0, 2-16:1, 3-16:1, 4-18:1) [mitochondrial membrane] → 1.37587 cardiolipin backbone [mitochondrial membrane] + 0.256429 C16:0 chain [cytosol] + 0.508826 C16:1 chain [cytosol] + 0.282467 C18:1 chain [cytosol]
   Note: pseudo-reaction part of the SLIMEr formalism (PR #112); units in mg/gDWh

147. cardiolipin (1-16:1, 2-16:1, 3-16:0, 4-16:1) [mitochondrial membrane] SLIME rxn (r_4110)
   cardiolipin (1-16:1, 2-16:1, 3-16:0, 4-16:1) [mitochondrial membrane] → 1.34984 cardiolipin backbone [mitochondrial membrane] + 0.256429 C16:0 chain [cytosol] + 0.763239 C16:1 chain [cytosol]
   Note: pseudo-reaction part of the SLIMEr formalism (PR #112); units in mg/gDWh

148. cardiolipin (1-16:1, 2-16:1, 3-16:1, 4-16:1) [mitochondrial membrane] SLIME rxn (r_4111)
   cardiolipin (1-16:1, 2-16:1, 3-16:1, 4-16:1) [mitochondrial membrane] → 1.3458 cardiolipin backbone [mitochondrial membrane] + 1.01765 C16:1 chain [cytosol]
   Note: pseudo-reaction part of the SLIMEr formalism (PR #112); units in mg/gDWh

149. cardiolipin (1-16:1, 2-16:1, 3-18:0, 4-16:1) [mitochondrial membrane] SLIME rxn (r_4112)
   cardiolipin (1-16:1, 2-16:1, 3-18:0, 4-16:1) [mitochondrial membrane] → 1.37789 cardiolipin backbone [mitochondrial membrane] + 0.763239 C16:1 chain [cytosol] + 0.284483 C18:0 chain [cytosol]
   Note: pseudo-reaction part of the SLIMEr formalism (PR #112); units in mg/gDWh

150. cardiolipin (1-16:1, 2-16:1, 3-18:1, 4-16:1) [mitochondrial membrane] SLIME rxn (r_4113)
   cardiolipin (1-16:1, 2-16:1, 3-18:1, 4-16:1) [mitochondrial membrane] → 1.37386 cardiolipin backbone [mitochondrial membrane] + 0.763239 C16:1 chain [cytosol] + 0.282467 C18:1 chain [cytosol]
   Note: pseudo-reaction part of the SLIMEr formalism (PR #112); units in mg/gDWh

151. cardiolipin (1-16:1, 2-16:1, 3-16:0, 4-18:1) [mitochondrial membrane] SLIME rxn (r_4114)
   cardiolipin (1-16:1, 2-16:1, 3-16:0, 4-18:1) [mitochondrial membrane] → 1.37789 cardiolipin backbone [mitochondrial membrane] + 0.256429 C16:0 chain [cytosol] + 0.508826 C16:1 chain [cytosol] + 0.282467 C18:1 chain [cytosol]
   Note: pseudo-reaction part of the SLIMEr formalism (PR #112); units in mg/gDWh

152. cardiolipin (1-16:1, 2-16:1, 3-16:1, 4-18:1) [mitochondrial membrane] SLIME rxn (r_4115)
   cardiolipin (1-16:1, 2-16:1, 3-16:1, 4-18:1) [mitochondrial membrane] → 1.37386 cardiolipin backbone [mitochondrial membrane] + 0.763239 C16:1 chain [cytosol] + 0.282467 C18:1 chain [cytosol]
   Note: pseudo-reaction part of the SLIMEr formalism (PR #112); units in mg/gDWh

153. cardiolipin (1-18:0, 2-16:1, 3-16:0, 4-16:1) [mitochondrial membrane] SLIME rxn (r_4116)
   cardiolipin (1-18:0, 2-16:1, 3-16:0, 4-16:1) [mitochondrial membrane] → 1.37991 cardiolipin backbone [mitochondrial membrane] + 0.256429 C16:0 chain [cytosol] + 0.508826 C16:1 chain [cytosol] + 0.284483 C18:0 chain [cytosol]
   Note: pseudo-reaction part of the SLIMEr formalism (PR #112); units in mg/gDWh

154. cardiolipin (1-18:0, 2-16:1, 3-16:1, 4-16:1) [mitochondrial membrane] SLIME rxn (r_4117)
   cardiolipin (1-18:0, 2-16:1, 3-16:1, 4-16:1) [mitochondrial membrane] → 1.37587 cardiolipin backbone [mitochondrial membrane] + 0.763239 C16:1 chain [cytosol] + 0.284483 C18:0 chain [cytosol]
   Note: pseudo-reaction part of the SLIMEr formalism (PR #112); units in mg/gDWh

155. cardiolipin (1-18:0, 2-16:1, 3-18:0, 4-16:1) [mitochondrial membrane] SLIME rxn (r_4118)
   cardiolipin (1-18:0, 2-16:1, 3-18:0, 4-16:1) [mitochondrial membrane] → 1.40796 cardiolipin backbone [mitochondrial membrane] + 0.508826 C16:1 chain [cytosol] + 0.568965 C18:0 chain [cytosol]
   Note: pseudo-reaction part of the SLIMEr formalism (PR #112); units in mg/gDWh

156. cardiolipin (1-18:0, 2-16:1, 3-18:1, 4-16:1) [mitochondrial membrane] SLIME rxn (r_4119)
   cardiolipin (1-18:0, 2-16:1, 3-18:1, 4-16:1) [mitochondrial membrane] → 1.40393 cardiolipin backbone [mitochondrial membrane] + 0.508826 C16:1 chain [cytosol] + 0.284483 C18:0 chain [cytosol] + 0.282467 C18:1 chain [cytosol]
   Note: pseudo-reaction part of the SLIMEr formalism (PR #112); units in mg/gDWh

157. cardiolipin (1-18:0, 2-16:1, 3-16:0, 4-18:1) [mitochondrial membrane] SLIME rxn (r_4120)
   cardiolipin (1-18:0, 2-16:1, 3-16:0, 4-18:1) [mitochondrial membrane] → 1.40796 cardiolipin backbone [mitochondrial membrane] + 0.256429 C16:0 chain [cytosol] + 0.254413 C16:1 chain [cytosol] + 0.284483 C18:0 chain [cytosol] + 0.282467 C18:1 chain [cytosol]
   Note: pseudo-reaction part of the SLIMEr formalism (PR #112); units in mg/gDWh

158. cardiolipin (1-18:0, 2-16:1, 3-16:1, 4-18:1) [mitochondrial membrane] SLIME rxn (r_4121)
   cardiolipin (1-18:0, 2-16:1, 3-16:1, 4-18:1) [mitochondrial membrane] → 1.40393 cardiolipin backbone [mitochondrial membrane] + 0.508826 C16:1 chain [cytosol] + 0.284483 C18:0 chain [cytosol] + 0.282467 C18:1 chain [cytosol]
   Note: pseudo-reaction part of the SLIMEr formalism (PR #112); units in mg/gDWh

159. cardiolipin (1-18:1, 2-16:1, 3-16:0, 4-16:1) [mitochondrial membrane] SLIME rxn (r_4122)
   cardiolipin (1-18:1, 2-16:1, 3-16:0, 4-16:1) [mitochondrial membrane] → 1.37789 cardiolipin backbone [mitochondrial membrane] + 0.256429 C16:0 chain [cytosol] + 0.508826 C16:1 chain [cytosol] + 0.282467 C18:1 chain [cytosol]
   Note: pseudo-reaction part of the SLIMEr formalism (PR #112); units in mg/gDWh

160. cardiolipin (1-18:1, 2-16:1, 3-16:1, 4-16:1) [mitochondrial membrane] SLIME rxn (r_4123)
   cardiolipin (1-18:1, 2-16:1, 3-16:1, 4-16:1) [mitochondrial membrane] → 1.37386 cardiolipin backbone [mitochondrial membrane] + 0.763239 C16:1 chain [cytosol] + 0.282467 C18:1 chain [cytosol]
   Note: pseudo-reaction part of the SLIMEr formalism (PR #112); units in mg/gDWh

161. cardiolipin (1-18:1, 2-16:1, 3-18:0, 4-16:1) [mitochondrial membrane] SLIME rxn (r_4124)
   cardiolipin (1-18:1, 2-16:1, 3-18:0, 4-16:1) [mitochondrial membrane] → 1.40594 cardiolipin backbone [mitochondrial membrane] + 0.508826 C16:1 chain [cytosol] + 0.284483 C18:0 chain [cytosol] + 0.282467 C18:1 chain [cytosol]
   Note: pseudo-reaction part of the SLIMEr formalism (PR #112); units in mg/gDWh

162. cardiolipin (1-18:1, 2-16:1, 3-18:1, 4-16:1) [mitochondrial membrane] SLIME rxn (r_4125)
   cardiolipin (1-18:1, 2-16:1, 3-18:1, 4-16:1) [mitochondrial membrane] → 1.40191 cardiolipin backbone [mitochondrial membrane] + 0.508826 C16:1 chain [cytosol] + 0.564934 C18:1 chain [cytosol]
   Note: pseudo-reaction part of the SLIMEr formalism (PR #112); units in mg/gDWh

163. cardiolipin (1-18:1, 2-16:1, 3-16:0, 4-18:1) [mitochondrial membrane] SLIME rxn (r_4126)
   cardiolipin (1-18:1, 2-16:1, 3-16:0, 4-18:1) [mitochondrial membrane] → 1.40594 cardiolipin backbone [mitochondrial membrane] + 0.256429 C16:0 chain [cytosol] + 0.254413 C16:1 chain [cytosol] + 0.564934 C18:1 chain [cytosol]
   Note: pseudo-reaction part of the SLIMEr formalism (PR #112); units in mg/gDWh

164. cardiolipin (1-18:1, 2-16:1, 3-16:1, 4-18:1) [mitochondrial membrane] SLIME rxn (r_4127)
   cardiolipin (1-18:1, 2-16:1, 3-16:1, 4-18:1) [mitochondrial membrane] → 1.40191 cardiolipin backbone [mitochondrial membrane] + 0.508826 C16:1 chain [cytosol] + 0.564934 C18:1 chain [cytosol]
   Note: pseudo-reaction part of the SLIMEr formalism (PR #112); units in mg/gDWh

165. cardiolipin (1-16:0, 2-18:1, 3-16:0, 4-16:1) [mitochondrial membrane] SLIME rxn (r_4128)
   cardiolipin (1-16:0, 2-18:1, 3-16:0, 4-16:1) [mitochondrial membrane] → 1.37991 cardiolipin backbone [mitochondrial membrane] + 0.512858 C16:0 chain [cytosol] + 0.254413 C16:1 chain [cytosol] + 0.282467 C18:1 chain [cytosol]
   Note: pseudo-reaction part of the SLIMEr formalism (PR #112); units in mg/gDWh

166. cardiolipin (1-16:0, 2-18:1, 3-16:1, 4-16:1) [mitochondrial membrane] SLIME rxn (r_4129)
   cardiolipin (1-16:0, 2-18:1, 3-16:1, 4-16:1) [mitochondrial membrane] → 1.37587 cardiolipin backbone [mitochondrial membrane] + 0.256429 C16:0 chain [cytosol] + 0.508826 C16:1 chain [cytosol] + 0.282467 C18:1 chain [cytosol]
   Note: pseudo-reaction part of the SLIMEr formalism (PR #112); units in mg/gDWh

167. cardiolipin (1-16:0, 2-18:1, 3-18:0, 4-16:1) [mitochondrial membrane] SLIME rxn (r_4130)
   cardiolipin (1-16:0, 2-18:1, 3-18:0, 4-16:1) [mitochondrial membrane] → 1.40796 cardiolipin backbone [mitochondrial membrane] + 0.256429 C16:0 chain [cytosol] + 0.254413 C16:1 chain [cytosol] + 0.284483 C18:0 chain [cytosol] + 0.282467 C18:1 chain [cytosol]
   Note: pseudo-reaction part of the SLIMEr formalism (PR #112); units in mg/gDWh

168. cardiolipin (1-16:0, 2-18:1, 3-18:1, 4-16:1) [mitochondrial membrane] SLIME rxn (r_4131)
   cardiolipin (1-16:0, 2-18:1, 3-18:1, 4-16:1) [mitochondrial membrane] → 1.40393 cardiolipin backbone [mitochondrial membrane] + 0.256429 C16:0 chain [cytosol] + 0.254413 C16:1 chain [cytosol] + 0.564934 C18:1 chain [cytosol]
   Note: pseudo-reaction part of the SLIMEr formalism (PR #112); units in mg/gDWh

169. cardiolipin (1-16:0, 2-18:1, 3-16:0, 4-18:1) [mitochondrial membrane] SLIME rxn (r_4132)
   cardiolipin (1-16:0, 2-18:1, 3-16:0, 4-18:1) [mitochondrial membrane] → 1.40796 cardiolipin backbone [mitochondrial membrane] + 0.512858 C16:0 chain [cytosol] + 0.564934 C18:1 chain [cytosol]
   Note: pseudo-reaction part of the SLIMEr formalism (PR #112); units in mg/gDWh

170. cardiolipin (1-16:0, 2-18:1, 3-16:1, 4-18:1) [mitochondrial membrane] SLIME rxn (r_4133)
   cardiolipin (1-16:0, 2-18:1, 3-16:1, 4-18:1) [mitochondrial membrane] → 1.40393 cardiolipin backbone [mitochondrial membrane] + 0.256429 C16:0 chain [cytosol] + 0.254413 C16:1 chain [cytosol] + 0.564934 C18:1 chain [cytosol]
   Note: pseudo-reaction part of the SLIMEr formalism (PR #112); units in mg/gDWh

171. cardiolipin (1-16:1, 2-18:1, 3-16:0, 4-16:1) [mitochondrial membrane] SLIME rxn (r_4134)
   cardiolipin (1-16:1, 2-18:1, 3-16:0, 4-16:1) [mitochondrial membrane] → 1.37789 cardiolipin backbone [mitochondrial membrane] + 0.256429 C16:0 chain [cytosol] + 0.508826 C16:1 chain [cytosol] + 0.282467 C18:1 chain [cytosol]
   Note: pseudo-reaction part of the SLIMEr formalism (PR #112); units in mg/gDWh

172. cardiolipin (1-16:1, 2-18:1, 3-16:1, 4-16:1) [mitochondrial membrane] SLIME rxn (r_4135)
   cardiolipin (1-16:1, 2-18:1, 3-16:1, 4-16:1) [mitochondrial membrane] → 1.37386 cardiolipin backbone [mitochondrial membrane] + 0.763239 C16:1 chain [cytosol] + 0.282467 C18:1 chain [cytosol]
   Note: pseudo-reaction part of the SLIMEr formalism (PR #112); units in mg/gDWh

173. cardiolipin (1-16:1, 2-18:1, 3-18:0, 4-16:1) [mitochondrial membrane] SLIME rxn (r_4136)
   cardiolipin (1-16:1, 2-18:1, 3-18:0, 4-16:1) [mitochondrial membrane] → 1.40594 cardiolipin backbone [mitochondrial membrane] + 0.508826 C16:1 chain [cytosol] + 0.284483 C18:0 chain [cytosol] + 0.282467 C18:1 chain [cytosol]
   Note: pseudo-reaction part of the SLIMEr formalism (PR #112); units in mg/gDWh

174. cardiolipin (1-16:1, 2-18:1, 3-18:1, 4-16:1) [mitochondrial membrane] SLIME rxn (r_4137)
   cardiolipin (1-16:1, 2-18:1, 3-18:1, 4-16:1) [mitochondrial membrane] → 1.40191 cardiolipin backbone [mitochondrial membrane] + 0.508826 C16:1 chain [cytosol] + 0.564934 C18:1 chain [cytosol]
   Note: pseudo-reaction part of the SLIMEr formalism (PR #112); units in mg/gDWh

175. cardiolipin (1-16:1, 2-18:1, 3-16:0, 4-18:1) [mitochondrial membrane] SLIME rxn (r_4138)
   cardiolipin (1-16:1, 2-18:1, 3-16:0, 4-18:1) [mitochondrial membrane] → 1.40594 cardiolipin backbone [mitochondrial membrane] + 0.256429 C16:0 chain [cytosol] + 0.254413 C16:1 chain [cytosol] + 0.564934 C18:1 chain [cytosol]
   Note: pseudo-reaction part of the SLIMEr formalism (PR #112); units in mg/gDWh

176. cardiolipin (1-16:1, 2-18:1, 3-16:1, 4-18:1) [mitochondrial membrane] SLIME rxn (r_4139)
   cardiolipin (1-16:1, 2-18:1, 3-16:1, 4-18:1) [mitochondrial membrane] → 1.40191 cardiolipin backbone [mitochondrial membrane] + 0.508826 C16:1 chain [cytosol] + 0.564934 C18:1 chain [cytosol]
   Note: pseudo-reaction part of the SLIMEr formalism (PR #112); units in mg/gDWh

177. cardiolipin (1-18:1, 2-18:1, 3-16:0, 4-16:1) [mitochondrial membrane] SLIME rxn (r_4140)
   cardiolipin (1-18:1, 2-18:1, 3-16:0, 4-16:1) [mitochondrial membrane] → 1.40594 cardiolipin backbone [mitochondrial membrane] + 0.256429 C16:0 chain [cytosol] + 0.254413 C16:1 chain [cytosol] + 0.564934 C18:1 chain [cytosol]
   Note: pseudo-reaction part of the SLIMEr formalism (PR #112); units in mg/gDWh

178. cardiolipin (1-18:1, 2-18:1, 3-16:1, 4-16:1) [mitochondrial membrane] SLIME rxn (r_4141)
   cardiolipin (1-18:1, 2-18:1, 3-16:1, 4-16:1) [mitochondrial membrane] → 1.40191 cardiolipin backbone [mitochondrial membrane] + 0.508826 C16:1 chain [cytosol] + 0.564934 C18:1 chain [cytosol]
   Note: pseudo-reaction part of the SLIMEr formalism (PR #112); units in mg/gDWh

179. cardiolipin (1-18:1, 2-18:1, 3-18:0, 4-16:1) [mitochondrial membrane] SLIME rxn (r_4142)
   cardiolipin (1-18:1, 2-18:1, 3-18:0, 4-16:1) [mitochondrial membrane] → 1.434 cardiolipin backbone [mitochondrial membrane] + 0.254413 C16:1 chain [cytosol] + 0.284483 C18:0 chain [cytosol] + 0.564934 C18:1 chain [cytosol]
   Note: pseudo-reaction part of the SLIMEr formalism (PR #112); units in mg/gDWh

180. cardiolipin (1-18:1, 2-18:1, 3-18:1, 4-16:1) [mitochondrial membrane] SLIME rxn (r_4143)
   cardiolipin (1-18:1, 2-18:1, 3-18:1, 4-16:1) [mitochondrial membrane] → 1.42997 cardiolipin backbone [mitochondrial membrane] + 0.254413 C16:1 chain [cytosol] + 0.8474 C18:1 chain [cytosol]
   Note: pseudo-reaction part of the SLIMEr formalism (PR #112); units in mg/gDWh

181. cardiolipin (1-18:1, 2-18:1, 3-16:0, 4-18:1) [mitochondrial membrane] SLIME rxn (r_4144)
   cardiolipin (1-18:1, 2-18:1, 3-16:0, 4-18:1) [mitochondrial membrane] → 1.434 cardiolipin backbone [mitochondrial membrane] + 0.256429 C16:0 chain [cytosol] + 0.8474 C18:1 chain [cytosol]
   Note: pseudo-reaction part of the SLIMEr formalism (PR #112); units in mg/gDWh

182. cardiolipin (1-18:1, 2-18:1, 3-16:1, 4-18:1) [mitochondrial membrane] SLIME rxn (r_4145)
   cardiolipin (1-18:1, 2-18:1, 3-16:1, 4-18:1) [mitochondrial membrane] → 1.42997 cardiolipin backbone [mitochondrial membrane] + 0.254413 C16:1 chain [cytosol] + 0.8474 C18:1 chain [cytosol]
   Note: pseudo-reaction part of the SLIMEr formalism (PR #112); units in mg/gDWh

183. cardiolipin (1-16:0, 2-16:1, 3-18:1, 4-18:1) [mitochondrial membrane] SLIME rxn (r_4146)
   cardiolipin (1-16:0, 2-16:1, 3-18:1, 4-18:1) [mitochondrial membrane] → 1.40393 cardiolipin backbone [mitochondrial membrane] + 0.256429 C16:0 chain [cytosol] + 0.254413 C16:1 chain [cytosol] + 0.564934 C18:1 chain [cytosol]
   Note: pseudo-reaction part of the SLIMEr formalism (PR #112); units in mg/gDWh

184. cardiolipin (1-16:1, 2-16:1, 3-18:1, 4-18:1) [mitochondrial membrane] SLIME rxn (r_4147)
   cardiolipin (1-16:1, 2-16:1, 3-18:1, 4-18:1) [mitochondrial membrane] → 1.40191 cardiolipin backbone [mitochondrial membrane] + 0.508826 C16:1 chain [cytosol] + 0.564934 C18:1 chain [cytosol]
   Note: pseudo-reaction part of the SLIMEr formalism (PR #112); units in mg/gDWh

185. cardiolipin (1-18:0, 2-16:1, 3-18:1, 4-18:1) [mitochondrial membrane] SLIME rxn (r_4148)
   cardiolipin (1-18:0, 2-16:1, 3-18:1, 4-18:1) [mitochondrial membrane] → 1.43198 cardiolipin backbone [mitochondrial membrane] + 0.254413 C16:1 chain [cytosol] + 0.284483 C18:0 chain [cytosol] + 0.564934 C18:1 chain [cytosol]
   Note: pseudo-reaction part of the SLIMEr formalism (PR #112); units in mg/gDWh

186. cardiolipin (1-18:1, 2-16:1, 3-18:1, 4-18:1) [mitochondrial membrane] SLIME rxn (r_4149)
   cardiolipin (1-18:1, 2-16:1, 3-18:1, 4-18:1) [mitochondrial membrane] → 1.42997 cardiolipin backbone [mitochondrial membrane] + 0.254413 C16:1 chain [cytosol] + 0.8474 C18:1 chain [cytosol]
   Note: pseudo-reaction part of the SLIMEr formalism (PR #112); units in mg/gDWh

187. cardiolipin (1-16:0, 2-18:1, 3-18:1, 4-18:1) [mitochondrial membrane] SLIME rxn (r_4150)
   cardiolipin (1-16:0, 2-18:1, 3-18:1, 4-18:1) [mitochondrial membrane] → 1.43198 cardiolipin backbone [mitochondrial membrane] + 0.256429 C16:0 chain [cytosol] + 0.8474 C18:1 chain [cytosol]
   Note: pseudo-reaction part of the SLIMEr formalism (PR #112); units in mg/gDWh

188. cardiolipin (1-16:1, 2-18:1, 3-18:1, 4-18:1) [mitochondrial membrane] SLIME rxn (r_4151)
   cardiolipin (1-16:1, 2-18:1, 3-18:1, 4-18:1) [mitochondrial membrane] → 1.42997 cardiolipin backbone [mitochondrial membrane] + 0.254413 C16:1 chain [cytosol] + 0.8474 C18:1 chain [cytosol]
   Note: pseudo-reaction part of the SLIMEr formalism (PR #112); units in mg/gDWh